A KEGG organism pathway
Organism: Salmonella enterica subsp. enterica serovar Paratyphi B (Prokaryotes > Bacteria > Enterobacteria > Salmonella)
The steps and any description are KEGG's general ones. This genome's genes are matched to them by orthology.

[Reaction sequence 1]
1) 5-Phospho-alpha-D-ribose 1-diphosphate + L-Glutamine => 5-Phosphoribosylamine. 5-Phosphoribosylamine + Diphosphate + L-Glutamate <=> L-Glutamine + 5-Phospho-alpha-D-ribose 1-diphosphate + H2O (R01072, EC 2.4.2.14). Catalysed by amidophosphoribosyltransferase: SPAB_00609.
2) 5-Phosphoribosylamine => 5'-Phosphoribosylglycinamide. ATP + 5-Phosphoribosylamine + Glycine <=> ADP + Orthophosphate + 5'-Phosphoribosylglycinamide (R04144, EC 6.3.4.13). Catalysed by phosphoribosylamine---glycine ligase: SPAB_05165.
3) 5'-Phosphoribosylglycinamide => 5'-Phosphoribosyl-N-formylglycinamide. 10-Formyltetrahydrofolate + 5'-Phosphoribosylglycinamide <=> Tetrahydrofolate + 5'-Phosphoribosyl-N-formylglycinamide (R04325, EC 2.1.2.2). Catalysed by phosphoribosylglycinamide formyltransferase 1: SPAB_00444. Alternatively: Formate + ATP + 5'-Phosphoribosylglycinamide <=> ADP + Orthophosphate + 5'-Phosphoribosyl-N-formylglycinamide (R06974, EC 6.3.1.21). Catalysed by phosphoribosylglycinamide formyltransferase 2: SPAB_01286.
4) 5'-Phosphoribosyl-N-formylglycinamide => 2-(Formamido)-N1-(5'-phosphoribosyl)acetamidine. ATP + 5'-Phosphoribosyl-N-formylglycinamide + L-Glutamine + H2O <=> ADP + Orthophosphate + 2-(Formamido)-N1-(5'-phosphoribosyl)acetamidine + L-Glutamate (R04463, EC 6.3.5.3). Catalysed by phosphoribosylformylglycinamidine synthase: SPAB_00361.
5) 2-(Formamido)-N1-(5'-phosphoribosyl)acetamidine => Aminoimidazole ribotide. ATP + 2-(Formamido)-N1-(5'-phosphoribosyl)acetamidine <=> ADP + Orthophosphate + Aminoimidazole ribotide (R04208, EC 6.3.3.1). Catalysed by phosphoribosylformylglycinamidine cyclo-ligase: SPAB_00445.
6) Aminoimidazole ribotide => 5-Carboxyamino-1-(5-phospho-D-ribosyl)imidazole. ATP + Aminoimidazole ribotide + HCO3- <=> ADP + Orthophosphate + 5-Carboxyamino-1-(5-phospho-D-ribosyl)imidazole (R07404, EC 6.3.4.18). Catalysed by 5-(carboxyamino)imidazole ribonucleotide synthase: SPAB_03031.
7) 5-Carboxyamino-1-(5-phospho-D-ribosyl)imidazole <=> 1-(5-Phospho-D-ribosyl)-5-amino-4-imidazolecarboxylate (R07405, EC 5.4.99.18). Catalysed by 5-(carboxyamino)imidazole ribonucleotide mutase: SPAB_03030.
8) 1-(5-Phospho-D-ribosyl)-5-amino-4-imidazolecarboxylate <=> 1-(5'-Phosphoribosyl)-5-amino-4-(N-succinocarboxamide)-imidazole. ATP + 1-(5-Phospho-D-ribosyl)-5-amino-4-imidazolecarboxylate + L-Aspartate <=> ADP + Orthophosphate + 1-(5'-Phosphoribosyl)-5-amino-4-(N-succinocarboxamide)-imidazole (R04591, EC 6.3.2.6). Catalysed by phosphoribosylaminoimidazole-succinocarboxamide synthase: SPAB_00462.
9) 1-(5'-Phosphoribosyl)-5-amino-4-(N-succinocarboxamide)-imidazole <=> 1-(5'-Phosphoribosyl)-5-amino-4-imidazolecarboxamide. 1-(5'-Phosphoribosyl)-5-amino-4-(N-succinocarboxamide)-imidazole <=> Fumarate + 1-(5'-Phosphoribosyl)-5-amino-4-imidazolecarboxamide (R04559, EC 4.3.2.2). Catalysed by adenylosuccinate lyase: SPAB_02282.
10) 1-(5'-Phosphoribosyl)-5-amino-4-imidazolecarboxamide => 1-(5'-Phosphoribosyl)-5-formamido-4-imidazolecarboxamide. 10-Formyltetrahydrofolate + 1-(5'-Phosphoribosyl)-5-amino-4-imidazolecarboxamide <=> Tetrahydrofolate + 1-(5'-Phosphoribosyl)-5-formamido-4-imidazolecarboxamide (R04560, EC 2.1.2.3). Catalysed by phosphoribosylaminoimidazolecarboxamide formyltransferase / IMP cyclohydrolase: SPAB_05166.
11) 1-(5'-Phosphoribosyl)-5-formamido-4-imidazolecarboxamide <=> IMP. IMP + H2O <=> 1-(5'-Phosphoribosyl)-5-formamido-4-imidazolecarboxamide (R01127, EC 3.5.4.10). Catalysed by phosphoribosylaminoimidazolecarboxamide formyltransferase / IMP cyclohydrolase: SPAB_05166.

[Reaction sequence 2]
1) IMP => Xanthosine 5'-phosphate. IMP + NAD+ + H2O <=> Xanthosine 5'-phosphate + NADH + H+ (R01130, EC 1.1.1.205). Catalysed by IMP dehydrogenase: SPAB_00434.
2) Xanthosine 5'-phosphate => GMP. ATP + Xanthosine 5'-phosphate + Ammonia <=> AMP + Diphosphate + GMP (R01230, EC 6.3.5.2). Catalysed by GMP synthase (glutamine-hydrolysing): SPAB_00435, SPAB_00517. Alternatively: ATP + Xanthosine 5'-phosphate + L-Glutamine + H2O <=> AMP + Diphosphate + GMP + L-Glutamate (R01231, EC 6.3.5.2). Catalysed by GMP synthase (glutamine-hydrolysing): SPAB_00435, SPAB_00517.
3) GMP <=> GDP. ATP + GMP <=> ADP + GDP (R00332, EC 2.7.4.8). Catalysed by guanylate kinase: SPAB_04640.
4) GDP <=> GTP. ATP + GDP <=> ADP + GTP (R00330, EC 2.7.4.6). Catalysed by nucleoside-diphosphate kinase: SPAB_00413.

[Reaction sequence 3]
1) IMP => N6-(1,2-Dicarboxyethyl)-AMP. GTP + IMP + L-Aspartate <=> GDP + Orthophosphate + N6-(1,2-Dicarboxyethyl)-AMP (R01135, EC 6.3.4.4). Catalysed by adenylosuccinate synthase: SPAB_05499.
2) N6-(1,2-Dicarboxyethyl)-AMP => AMP. N6-(1,2-Dicarboxyethyl)-AMP <=> Fumarate + AMP (R01083, EC 4.3.2.2). Catalysed by adenylosuccinate lyase: SPAB_02282.
3) AMP <=> ADP. ATP + AMP <=> 2 ADP (R00127, EC 2.7.4.3). Catalysed by adenylate kinase: SPAB_03082.
4) ADP <=> ATP. ATP + NDP <=> ADP + Nucleoside triphosphate (R00331, EC 2.7.4.6). Catalysed by nucleoside-diphosphate kinase: SPAB_00413.

[Reaction sequence 4]
1) ADP => dADP. dADP + Thioredoxin disulfide + H2O <=> Thioredoxin + ADP (R02017, EC 1.17.4.1). Catalysed by ribonucleoside-diphosphate reductase alpha chain: SPAB_00708, SPAB_03487; ribonucleoside-diphosphate reductase beta chain: SPAB_00707, SPAB_03488.
2) dADP <=> dATP. ATP + dADP <=> ADP + dATP (R01137, EC 2.7.4.6). Catalysed by nucleoside-diphosphate kinase: SPAB_00413.
3) New starting compound: GDP => dGDP. dGDP + Thioredoxin disulfide + H2O <=> GDP + Thioredoxin (R02019, EC 1.17.4.1). Catalysed by ribonucleoside-diphosphate reductase alpha chain: SPAB_00708, SPAB_03487; ribonucleoside-diphosphate reductase beta chain: SPAB_00707, SPAB_03488.
4) dGDP <=> dGTP. ATP + dGDP <=> ADP + dGTP (R01857, EC 2.7.4.6). Catalysed by nucleoside-diphosphate kinase: SPAB_00413.
5) New starting compound: CDP => dCDP. dCDP + Thioredoxin disulfide + H2O <=> Thioredoxin + CDP (R02024, EC 1.17.4.1). Catalysed by ribonucleoside-diphosphate reductase alpha chain: SPAB_00708, SPAB_03487; ribonucleoside-diphosphate reductase beta chain: SPAB_00707, SPAB_03488.
6) dCDP => dCTP. ATP + dCDP <=> ADP + dCTP (R02326, EC 2.7.4.6). Catalysed by nucleoside-diphosphate kinase: SPAB_00413.
7) New starting compound: UDP => dUDP. dUDP + Thioredoxin disulfide + H2O <=> Thioredoxin + UDP (R02018, EC 1.17.4.1). Catalysed by ribonucleoside-diphosphate reductase alpha chain: SPAB_00708, SPAB_03487; ribonucleoside-diphosphate reductase beta chain: SPAB_00707, SPAB_03488.
8) dUDP => dUTP. ATP + dUDP <=> ADP + dUTP (R02331, EC 2.7.4.6). Catalysed by nucleoside-diphosphate kinase: SPAB_00413.

[Reaction sequence 5 (genes listed for only part of it)]
1) AMP => IMP. Reaction R00181. No gene is listed for this step.
2) IMP => Inosine. IMP + H2O <=> Inosine + Orthophosphate (R01126, EC 3.1.3.5, 3.1.3.-). Catalysed by 5'-nucleotidase: SPAB_02862; 5'/3'-nucleotidase: SPAB_03641; 5'-nucleotidase / UDP-sugar diphosphatase: SPAB_03073; GMP/IMP 5'-nucleotidase: SPAB_04350.
3) From the substrate of step 1: AMP => Adenosine. AMP + H2O <=> Adenosine + Orthophosphate (R00183, EC 3.1.3.5). Catalysed by 5'-nucleotidase: SPAB_02862; 5'/3'-nucleotidase: SPAB_03641; 5'-nucleotidase / UDP-sugar diphosphatase: SPAB_03073.
4) Adenosine => Inosine. Adenosine + H2O <=> Inosine + Ammonia (R01560, EC 3.5.4.4). Catalysed by adenosine deaminase: SPAB_01857; purine-nucleoside/S-methyl-5'-thioadenosine phosphorylase / adenosine deaminase: SPAB_03372.
5) Inosine <=> Hypoxanthine. Inosine + Orthophosphate <=> Hypoxanthine + alpha-D-Ribose 1-phosphate (R01863, EC 2.4.2.1). Catalysed by purine-nucleoside phosphorylase: SPAB_00534; purine-nucleoside phosphorylase: SPAB_05750; purine-nucleoside/S-methyl-5'-thioadenosine phosphorylase / adenosine deaminase: SPAB_03372; purine/pyrimidine-nucleoside phosphorylase: SPAB_03199.
6) Hypoxanthine => Xanthine. Reaction R01768 or R01769. No gene is listed for this step.
7) Xanthine => Urate. Reaction R02103 or R02107. No gene is listed for this step.

[Reaction sequence 6 (genes listed for only part of it)]
1) GMP => Guanosine. GMP + H2O <=> Guanosine + Orthophosphate (R01227, EC 3.1.3.5, 3.1.3.-). Catalysed by 5'-nucleotidase: SPAB_02862; 5'/3'-nucleotidase: SPAB_03641; 5'-nucleotidase / UDP-sugar diphosphatase: SPAB_03073; GMP/IMP 5'-nucleotidase: SPAB_04350.
2) Guanosine <=> Guanine. Guanosine + Orthophosphate <=> Guanine + alpha-D-Ribose 1-phosphate (R02147, EC 2.4.2.1). Catalysed by purine-nucleoside phosphorylase: SPAB_00534; purine-nucleoside phosphorylase: SPAB_05750; purine-nucleoside/S-methyl-5'-thioadenosine phosphorylase / adenosine deaminase: SPAB_03372; purine/pyrimidine-nucleoside phosphorylase: SPAB_03199.
3) Guanine => Xanthine. Reaction R01676. No gene is listed for this step.
4) Xanthine => Urate. Reaction R02103 or R02107. No gene is listed for this step.

[Further reactions]
  5-Hydroxyisourate => 5-Hydroxy-2-oxo-4-ureido-2,5-dihydro-1H-imidazole-5-carboxylate. 5-Hydroxyisourate + H2O <=> 5-Hydroxy-2-oxo-4-ureido-2,5-dihydro-1H-imidazole-5-carboxylate (R06601, EC 3.5.2.17). Catalysed by 5-hydroxyisourate hydrolase: SPAB_02458.
  (S)-Allantoin <=> Allantoate. (S)-Allantoin + H2O <=> Allantoate (R02425, EC 3.5.2.5). Catalysed by allantoinase: SPAB_03041.
  D-Ribose 5-phosphate => 5-Phospho-alpha-D-ribose 1-diphosphate. ATP + D-Ribose 5-phosphate <=> AMP + 5-Phospho-alpha-D-ribose 1-diphosphate (R01049, EC 2.7.6.1). Catalysed by ribose-phosphate pyrophosphokinase: SPAB_01446.
  1-(5'-Phosphoribosyl)-5-amino-4-imidazolecarboxamide <=> 5-Amino-4-imidazolecarboxyamide. 1-(5'-Phosphoribosyl)-5-amino-4-imidazolecarboxamide + Diphosphate <=> 5-Amino-4-imidazolecarboxyamide + 5-Phospho-alpha-D-ribose 1-diphosphate (R04378, EC 2.4.2.7). Catalysed by adenine phosphoribosyltransferase: SPAB_03089.
  AMP => Adenine. AMP + H2O <=> Adenine + D-Ribose 5-phosphate (R00182, EC 3.2.2.4). Catalysed by AMP nucleosidase: SPAB_01096; pyrimidine/purine-5'-nucleotide nucleosidase: SPAB_03691.
  Hypoxanthine => IMP. IMP + Diphosphate <=> Hypoxanthine + 5-Phospho-alpha-D-ribose 1-diphosphate (R01132, EC 2.4.2.8). Catalysed by hypoxanthine phosphoribosyltransferase: SPAB_00209.
  Adenine <=> Deoxyadenosine. Deoxyadenosine + Orthophosphate <=> Adenine + 2-Deoxy-D-ribose 1-phosphate (R02557, EC 2.4.2.1). Catalysed by purine-nucleoside phosphorylase: SPAB_00534; purine-nucleoside phosphorylase: SPAB_05750.
  dAMP <=> dADP. ATP + dAMP <=> ADP + dADP (R01547, EC 2.7.4.3). Catalysed by adenylate kinase: SPAB_03082.
  dAMP <=> Deoxyadenosine. dAMP + H2O <=> Deoxyadenosine + Orthophosphate (R02088, EC 3.1.3.5, 3.1.3.89). Catalysed by 5'-nucleotidase: SPAB_02862; 5'/3'-nucleotidase: SPAB_03641; 5'-deoxynucleotidase: SPAB_00644; 5'-nucleotidase / UDP-sugar diphosphatase: SPAB_03073.
  Deoxyadenosine => Deoxyinosine. Deoxyadenosine + H2O <=> Deoxyinosine + Ammonia (R02556, EC 3.5.4.4). Catalysed by adenosine deaminase: SPAB_01857.
  Deoxyinosine <=> Hypoxanthine. Deoxyinosine + Orthophosphate <=> Hypoxanthine + 2-Deoxy-D-ribose 1-phosphate (R02748, EC 2.4.2.1). Catalysed by purine-nucleoside phosphorylase: SPAB_00534; purine-nucleoside phosphorylase: SPAB_05750.
  AMP <=> Adenine. AMP + Diphosphate <=> Adenine + 5-Phospho-alpha-D-ribose 1-diphosphate (R00190, EC 2.4.2.7). Catalysed by adenine phosphoribosyltransferase: SPAB_03089.
  Inosine <=> IMP. ATP + Inosine <=> ADP + IMP (R01131, EC 2.7.1.73). Catalysed by inosine kinase: SPAB_03077.
  Adenosine <=> Adenine. Adenosine + Orthophosphate <=> Adenine + alpha-D-Ribose 1-phosphate (R01561, EC 2.4.2.1). Catalysed by purine-nucleoside phosphorylase: SPAB_00534; purine-nucleoside phosphorylase: SPAB_05750; purine-nucleoside/S-methyl-5'-thioadenosine phosphorylase / adenosine deaminase: SPAB_03372; purine/pyrimidine-nucleoside phosphorylase: SPAB_03199.
  Xanthine => Xanthosine 5'-phosphate. Xanthosine 5'-phosphate + Diphosphate <=> Xanthine + 5-Phospho-alpha-D-ribose 1-diphosphate (R02142, EC 2.4.2.22, 2.4.2.8). Catalysed by hypoxanthine phosphoribosyltransferase: SPAB_00209; xanthine phosphoribosyltransferase: SPAB_03285.
  Xanthosine 5'-phosphate => Xanthosine. Xanthosine 5'-phosphate + H2O <=> Xanthosine + Orthophosphate (R02719, EC 3.1.3.5). Catalysed by 5'-nucleotidase: SPAB_02862; 5'/3'-nucleotidase: SPAB_03641; 5'-nucleotidase / UDP-sugar diphosphatase: SPAB_03073.
  Xanthosine <=> Xanthine. Xanthosine + Orthophosphate <=> Xanthine + alpha-D-Ribose 1-phosphate (R02297, EC 2.4.2.1). Catalysed by purine-nucleoside phosphorylase: SPAB_00534; purine-nucleoside phosphorylase: SPAB_05750; purine/pyrimidine-nucleoside phosphorylase: SPAB_03199.
  Allantoate => (S)-Ureidoglycine. Allantoate + H2O <=> (S)-Ureidoglycine + Ammonia + CO2 (R02423, EC 3.5.3.9). Catalysed by allantoate deiminase: SPAB_03037.
  (S)-Ureidoglycine => (S)-Ureidoglycolate. (S)-Ureidoglycine + H2O <=> (S)-Ureidoglycolate + Ammonia (R05554, EC 3.5.3.26). Catalysed by (S)-ureidoglycine aminohydrolase: SPAB_03038.
  (S)-Ureidoglycolate <=> Urea + Glyoxylate. (S)-Ureidoglycolate <=> Glyoxylate + Urea (R00776, EC 4.3.2.3). Catalysed by ureidoglycolate lyase: SPAB_03049.
  (S)-Ureidoglycolate => Oxalureate. (S)-Ureidoglycolate + NAD+ <=> Oxalureate + NADH + H+ (R02935, EC 1.1.1.350). Catalysed by ureidoglycolate dehydrogenase (NAD+): SPAB_03036.
  Oxalureate => Oxamate + Carbamoyl phosphate. Carbamoyl phosphate + Oxamate <=> Orthophosphate + Oxalureate (R02937, EC 2.1.3.5). Catalysed by oxamate carbamoyltransferase subunit AllF: SPAB_03035; oxamate carbamoyltransferase subunit AllG: SPAB_03034; oxamate carbamoyltransferase subunit AllH: SPAB_03033.
  Carbamoyl phosphate => HCO3- + Ammonia. ATP + Ammonia + HCO3- <=> ADP + Carbamoyl phosphate + H2O (R00150, EC 2.7.2.2). Catalysed by carbamate kinase: SPAB_03032, SPAB_05621.
  (S)-Ureidoglycolate => Oxalureate. (S)-Ureidoglycolate + NADP+ <=> Oxalureate + NADPH + H+ (R02936, EC 1.1.1.154). Catalysed by ureidoglycolate dehydrogenase (NAD+): SPAB_03036.
  P1,P4-Bis(5'-adenosyl)tetraphosphate => ADP. P1,P4-Bis(5'-adenosyl)tetraphosphate + H2O <=> 2 ADP (R00125, EC 3.6.1.41). Catalysed by bis(5'-nucleosyl)-tetraphosphatase (symmetrical): SPAB_00113.
  ATP => AMP. ATP + H2O <=> AMP + Diphosphate (R00087, EC 3.6.1.9). Catalysed by nucleoside triphosphate diphosphatase: SPAB_03667.
  ATP => 3',5'-Cyclic AMP. ATP <=> 3',5'-Cyclic AMP + Diphosphate (R00089, EC 4.6.1.1). Catalysed by adenylate cyclase, class 1: SPAB_04888.
  3',5'-Cyclic AMP => AMP. 3',5'-Cyclic AMP + H2O <=> AMP (R00191, EC 3.1.4.53). Catalysed by 3',5'-cyclic-AMP phosphodiesterase: SPAB_03974.
  ATP => dATP. ATP + Formate <=> dATP + CO2 + H2O (R11634, EC 1.1.98.6). Catalysed by ribonucleoside-triphosphate reductase (formate): SPAB_05603.
  GMP => IMP. IMP + Ammonia + NADP+ <=> GMP + NADPH + H+ (R01134, EC 1.7.1.7). Catalysed by GMP reductase: SPAB_00176.
  GMP <=> Guanosine. ATP + Guanosine <=> ADP + GMP (R01228, EC 2.7.1.73). Catalysed by inosine kinase: SPAB_03077.
  Guanine => GMP. GMP + Diphosphate <=> Guanine + 5-Phospho-alpha-D-ribose 1-diphosphate (R01229, EC 2.4.2.22, 2.4.2.8). Catalysed by hypoxanthine phosphoribosyltransferase: SPAB_00209; xanthine phosphoribosyltransferase: SPAB_03285.
  dGTP => dGMP. dGTP + H2O <=> dGMP + Diphosphate (R01855, EC 3.6.1.-). Catalysed by XTP/dITP diphosphohydrolase: SPAB_03868.
  dGMP <=> Deoxyguanosine. dGMP + H2O <=> Deoxyguanosine + Orthophosphate (R01968, EC 3.1.3.5, 3.1.3.89). Catalysed by 5'-nucleotidase: SPAB_02862; 5'/3'-nucleotidase: SPAB_03641; 5'-deoxynucleotidase: SPAB_00644; 5'-nucleotidase / UDP-sugar diphosphatase: SPAB_03073.
  dGMP <=> dGDP. ATP + dGMP <=> ADP + dGDP (R02090, EC 2.7.4.8). Catalysed by guanylate kinase: SPAB_04640.
  N6-Succino-2-amino-2'-deoxyadenylate => dZMP. N6-Succino-2-amino-2'-deoxyadenylate <=> dZMP + Fumarate (R12851, EC 4.3.2.2). Catalysed by adenylosuccinate lyase: SPAB_02282.
  dZMP => dZDP. dZMP + ATP <=> dZDP + ADP (R12852, EC 2.7.4.8). Catalysed by guanylate kinase: SPAB_04640.
  dZDP => dZTP. dZDP + ATP <=> dZTP + ADP (R12853, EC 2.7.4.6). Catalysed by nucleoside-diphosphate kinase: SPAB_00413.
  Deoxyguanosine <=> Guanine. Deoxyguanosine + Orthophosphate <=> Guanine + 2-Deoxy-D-ribose 1-phosphate (R01969, EC 2.4.2.1). Catalysed by purine-nucleoside phosphorylase: SPAB_00534; purine-nucleoside phosphorylase: SPAB_05750.
  dGTP => Deoxyguanosine. dGTP + H2O <=> Deoxyguanosine + Triphosphate (R01856, EC 3.1.5.1). Catalysed by dGTPase: SPAB_00266.
  GTP => GMP. GTP + H2O <=> GMP + Diphosphate (R00426, EC 3.6.1.9). Catalysed by nucleoside triphosphate diphosphatase: SPAB_03667.
  GTP => Guanosine 3'-diphosphate 5'-triphosphate. ATP + GTP <=> AMP + Guanosine 3'-diphosphate 5'-triphosphate (R00429, EC 2.7.6.5). Catalysed by GTP pyrophosphokinase: SPAB_03677; GTP diphosphokinase / guanosine-3',5'-bis(diphosphate) 3'-diphosphatase: SPAB_04643.
  Guanosine 3'-diphosphate 5'-triphosphate <=> Guanosine 3',5'-bis(diphosphate). Guanosine 3'-diphosphate 5'-triphosphate + H2O <=> Guanosine 3',5'-bis(diphosphate) + Orthophosphate (R03409, EC 3.6.1.11, 3.6.1.40). Catalysed by exopolyphosphatase / guanosine-5'-triphosphate,3'-diphosphate pyrophosphatase: SPAB_00442, SPAB_04859.
  Guanosine 3',5'-bis(diphosphate) <=> GDP. Guanosine 3',5'-bis(diphosphate) + H2O <=> GDP + Diphosphate (R00336, EC 3.1.7.2). Catalysed by GTP diphosphokinase / guanosine-3',5'-bis(diphosphate) 3'-diphosphatase: SPAB_04643.
  GTP => 3',5'-Cyclic GMP. GTP <=> 3',5'-Cyclic GMP + Diphosphate (R00434, EC 4.6.1.1). Catalysed by adenylate cyclase, class 1: SPAB_04888.
  GTP => dGTP. GTP + Formate <=> dGTP + CO2 + H2O (R11633, EC 1.1.98.6). Catalysed by ribonucleoside-triphosphate reductase (formate): SPAB_05603.
  ITP => IDP. ITP + H2O <=> IDP + Orthophosphate (R00719, EC 3.6.1.73). Catalysed by inosine/xanthosine triphosphatase: SPAB_05762.
  IDP <=> ITP. ATP + IDP <=> ADP + ITP (R00722, EC 2.7.4.6). Catalysed by nucleoside-diphosphate kinase: SPAB_00413.
  ITP => IMP. ITP + H2O <=> IMP + Diphosphate (R00720, EC 3.6.1.66). Catalysed by XTP/dITP diphosphohydrolase: SPAB_03868; nucleoside triphosphate diphosphatase: SPAB_03667.
  ADP-ribose => D-Ribose 5-phosphate. ADP-ribose + H2O <=> AMP + D-Ribose 5-phosphate (R01054, EC 3.6.1.13, 3.6.1.-). Catalysed by ADP-ribose diphosphatase: SPAB_03976; ADP compounds hydrolase: SPAB_04347.
  alpha-D-Ribose 1-phosphate <=> D-Ribose 5-phosphate (R01057, EC 5.4.2.2, 5.4.2.7). Catalysed by phosphoglucomutase: SPAB_02840; phosphopentomutase: SPAB_05749.
  XTP => Xanthosine 5'-phosphate. XTP + H2O <=> Xanthosine 5'-phosphate + Diphosphate (R02720, EC 3.6.1.66). Catalysed by XTP/dITP diphosphohydrolase: SPAB_03868.
  dIDP <=> dITP. ATP + dIDP <=> ADP + dITP (R03530, EC 2.7.4.6). Catalysed by nucleoside-diphosphate kinase: SPAB_00413.
  dITP => 2'-Deoxyinosine 5'-phosphate. dITP + H2O <=> 2'-Deoxyinosine 5'-phosphate + Diphosphate (R03531, EC 3.6.1.66). Catalysed by XTP/dITP diphosphohydrolase: SPAB_03868.
  2',3'-Cyclic AMP => 3'-AMP. 2',3'-Cyclic AMP + H2O <=> 3'-AMP (R03537, EC 3.1.4.16). Catalysed by 2',3'-cyclic-nucleotide 2'-phosphodiesterase / 3'-nucleotidase: SPAB_05541.
  3'-AMP => Adenosine. 3'-AMP + H2O <=> Adenosine + Orthophosphate (R01562, EC 3.1.3.6). Catalysed by 2',3'-cyclic-nucleotide 2'-phosphodiesterase / 3'-nucleotidase: SPAB_05541; 5'/3'-nucleotidase: SPAB_03641.
  2',3'-Cyclic GMP => Guanosine 3'-phosphate. 2',3'-Cyclic GMP + H2O <=> Guanosine 3'-phosphate (R05135, EC 3.1.4.16). Catalysed by 2',3'-cyclic-nucleotide 2'-phosphodiesterase / 3'-nucleotidase: SPAB_05541.
  Guanosine 3'-phosphate => Guanosine. Guanosine 3'-phosphate + H2O <=> Guanosine + Orthophosphate (R02148, EC 3.1.3.6). Catalysed by 2',3'-cyclic-nucleotide 2'-phosphodiesterase / 3'-nucleotidase: SPAB_05541; 5'/3'-nucleotidase: SPAB_03641.
  Sulfate => Adenylyl sulfate. ATP + Sulfate <=> Diphosphate + Adenylyl sulfate (R00529, EC 2.7.7.4). Catalysed by sulfate adenylyltransferase subunit 1: SPAB_03649; sulfate adenylyltransferase subunit 2: SPAB_03650.
  Adenylyl sulfate => 3'-Phosphoadenylyl sulfate. ATP + Adenylyl sulfate <=> ADP + 3'-Phosphoadenylyl sulfate (R00509, EC 2.7.1.25). Catalysed by adenylylsulfate kinase: SPAB_03648.

Name of this pathway: Purine metabolism - Salmonella enterica subsp. enterica serovar Paratyphi B
KEGG pathway spq00230
Class: Metabolism > Nucleotide metabolism

[Modules complete in this genome]
  De novo purine biosynthesis, PRPP + glutamine => IMP (M00048)
  Adenine ribonucleotide biosynthesis, IMP => ADP,ATP (M00049)
  Guanine ribonucleotide biosynthesis, IMP => GDP,GTP (M00050)
  Deoxyribonucleotide biosynthesis, ADP/GDP/CDP/UDP => dATP/dGTP/dCTP/dUTP (M00053)
  PRPP biosynthesis, ribose-5P => PRPP (M00005)
